# Inositol phosphate metabolism - Psychrobacter sp. P11G5
KEGG pathway psyg00562
Organism: Psychrobacter sp. P11G5 (Prokaryotes > Bacteria > other Gammaproteobacteria > Psychrobacter)
The steps and any description are KEGG's general ones. This genome's genes are matched to them by orthology.
Class: Metabolism > Carbohydrate metabolism

[Reactions]
  1D-myo-Inositol 3-phosphate => myo-Inositol. 1D-myo-Inositol 3-phosphate + H2O <=> myo-Inositol + Orthophosphate (R01187, EC 3.1.3.25). Catalysed by myo-inositol-1(or 4)-monophosphatase: AK825_01455.
  Inositol 1-phosphate => myo-Inositol. Inositol 1-phosphate + H2O <=> myo-Inositol + Orthophosphate (R01185, EC 3.1.3.25). Catalysed by myo-inositol-1(or 4)-monophosphatase: AK825_01455.
  3-Oxopropanoate => Acetyl-CoA. 3-Oxopropanoate + CoA + NAD+ <=> Acetyl-CoA + CO2 + NADH + H+ (R00705, EC 1.2.1.18, 1.2.1.27). Catalysed by malonate-semialdehyde dehydrogenase (acetylating) / methylmalonate-semialdehyde dehydrogenase: AK825_05820, AK825_07065.
  3-Oxopropanoate => Acetyl-CoA. 3-Oxopropanoate + CoA + NADP+ <=> Acetyl-CoA + CO2 + NADPH + H+ (R00706, EC 1.2.1.18). Catalysed by malonate-semialdehyde dehydrogenase (acetylating) / methylmalonate-semialdehyde dehydrogenase: AK825_05820, AK825_07065.
  Glycerone phosphate => D-Glyceraldehyde 3-phosphate. D-Glyceraldehyde 3-phosphate <=> Glycerone phosphate (R01015, EC 5.3.1.1). Catalysed by triosephosphate isomerase (TIM): AK825_00370.
  myo-Inositol 4-phosphate => myo-Inositol. myo-Inositol 4-phosphate + H2O <=> myo-Inositol + Orthophosphate (R01186, EC 3.1.3.25). Catalysed by myo-inositol-1(or 4)-monophosphatase: AK825_01455.
